A KEGG organism pathway
Organism: Mannheimia haemolytica USDA-ARS-USMARC-185 (Prokaryotes > Bacteria > other Gammaproteobacteria > Mannheimia)
The steps and any description are KEGG's general ones. This genome's genes are matched to them by orthology.
Only part of this genome's gene assignments is listed here.

## Reactions
- Sulfite => Hydrogen sulfide. Hydrogen sulfide + 3 NADP+ + 3 H2O <=> Sulfite + 3 NADPH + 3 H+ (R00858, EC 1.8.1.2). Catalysed by sulfite reductase (NADPH) flavoprotein alpha-component: D648_24490.
- Hydrogen sulfide => L-Cysteine. O-Acetyl-L-serine + Hydrogen sulfide <=> L-Cysteine + Acetate (R00897, EC 2.5.1.47). Catalysed by cysteine synthase: cysK (D648_17790).
- Links Tetrathionate and Thiosulfate. Tetrathionate + 2 e- <=> 2 Thiosulfate (R10150). Catalysed by tetrathionate reductase subunit A: D648_6820; tetrathionate reductase subunit B: D648_6840; tetrathionate reductase subunit C: D648_6830.

Name of this pathway: Sulfur cycle - Mannheimia haemolytica USDA-ARS-USMARC-185
KEGG pathway mht01320
Class: Pathway map

Sulfur is one of the six most common chemical elements CHNOPS that constitute living organisms. This map shows a biogeochemical cycle of sulfur compounds and how different microorganisms are responsible for chemical transformations under different environments including atmospheric, hydrospheric and lithospheric environments. Details of chemical reactions and responsible enzymes are shown in map00920 for Sulfur metabolism. Here chemical transformations are represented by KEGG modules, including sulfur reduction from elemental sulfur to hydrogen sulfide by sulfur-reducing bacteria and archaea, sulfide oxidation from hydrogen sulfide to elemental sulfur by sulfur-oxidizing phototrophs, sulfur oxidataion from thiosulfate to sulfate by sulfur-oxidizing chemotrophs, dissimilatory sulfate reduction by sulfate-reducing bacteria and archaea, and assimilatory sulfate reduction by both prokaryotes and eukaryotes excluding animals.

## Modules complete in this genome
- Cysteine biosynthesis, serine => cysteine (M00021)
